NAD metabolism in Salmonella enterica subsp enterica serovar Enteritidis str CDC 2010K 1810
Subsystem of AGORA2 Salmonella enterica subsp enterica serovar Enteritidis str CDC 2010K 1810, a genome-scale metabolic model of Salmonella enterica subsp enterica serovar Enteritidis str CDC 2010K 1810, version 2.01. It holds 18 reactions and 17 genes.

- L-aspartate + H2O + O2 -> Hydrogen peroxide + Ammonium + Oxaloacetate in the cytosol. L-aspartate oxidase (EC 1.4.3.16), encoded by SEEE1810_RS25135. MetaNetX MNXR81763.
- L-aspartate + Fumarate -> H+ + Iminoaspartate + Succinate in the cytosol. L-aspartate oxidase (EC 1.4.3.16), no gene assigned.
- Dihydroxyacetone phosphate + Iminoaspartate -> 2 H2O + phosphate + quinolinate(2-) in the cytosol. quinolinate synthase (EC 4.1.99.-), encoded by 882879.3.3407.peg. MetaNetX MNXR84092.
- 2 H+ + 5-Phospho-alpha-D-ribose 1-diphosphate + quinolinate(2-) -> CO2 + Nicotinate D-ribonucleotide + Diphosphate in the cytosol. Nicotinate-Nucleotide Diphosphorylase (Carboxylating) (EC 2.4.2.19), encoded by 882879.3.657.peg. Rhea 12736; KEGG R03348; MetaNetX MNXR101980.
- ATP + H+ + Nicotinate D-ribonucleotide -> Deamino-NAD+ + Diphosphate in the cytosol. Nicotinate-Nucleotide Adenylyltransferase (EC 2.7.7.1, 2.7.7.18), encoded by 882879.3.1923.peg. Rhea 22863; KEGG R03005; MetaNetX MNXR101978.
- ATP + Deamino-NAD+ + Ammonium -> AMP + H+ + NAD+ + Diphosphate in the cytosol. NAD synthase (nh3) (EC 6.3.1.5, 6.3.5.1), encoded by 882879.3.1391.peg. Rhea 21191; KEGG R00189; MetaNetX MNXR101897.
- 5,6-Dimethylbenzimidazole + Nicotinate D-ribonucleotide -> N1-(5-Phospho-alpha-D-ribosyl)-5,6-dimethylbenzimidazole + H+ + Nicotinate in the cytosol. Nicotinate-nucleotide dimethylbenzimidazole phosphoribosyltransferase (EC 2.4.2.21), encoded by SEEE1810_RS28755. MetaNetX MNXR3837.
- H+ + Nicotinate + 5-Phospho-alpha-D-ribose 1-diphosphate -> Nicotinate D-ribonucleotide + Diphosphate in the cytosol. NAPRTase (EC 2.4.2.11), encoded by SEEE1810_RS45910. MetaNetX MNXR101910.
- H2O + Nicotinate D-ribonucleotide -> Nicotinate D-ribonucleoside + phosphate in the cytosol. Nicotinate D-Ribonucleotide Phosphohydrolase (EC 3.1.3.-, 3.1.3.5), encoded by SEEE1810_RS40395 or SEEE1810_RS38390. Rhea 30938; KEGG R03346; MetaNetX MNXR102027.
- H+ + Nicotinate + alpha-D-Ribose 1-phosphate <-> Nicotinate D-ribonucleoside + phosphate in the cytosol. nucleotide phosphatase (EC 2.4.2.1), encoded by SEEE1810_RS38100. MetaNetX MNXR3856.
- L-aspartate + O2 -> Hydrogen peroxide + H+ + Iminoaspartate in the cytosol. L-aspartate oxidase (EC 1.4.3.16), encoded by 882879.3.192.peg. MetaNetX MNXR81767.
- ATP + NAD+ -> ADP + H+ + NADP+ in the cytosol. NAD Kinase (EC 2.7.1.23), encoded by SEEE1810_RS43760. Rhea 18632; KEGG R00104; MetaNetX MNXR101882.
- dTTP + NAD+ -> dTDP + H+ + NADP+ in the cytosol. NAD kinase (dTTP) (EC 2.7.1.23), encoded by SEEE1810_RS43760. MetaNetX MNXR94325.
- ATP + H+ + NMN -> NAD+ + Diphosphate in the cytosol. nicotinamide-nucleotide adenylyltransferase (EC 2.7.7.1, 2.7.7.18), encoded by SEEE1810_RS38130. Rhea 21363; KEGG R00137; MetaNetX MNXR95841.
- ADP + H+ + NMN -> ATP + N-Ribosylnicotinamide in the cytosol. NMN phosphatase (EC 3.1.3.2), encoded by SEEE1810_RS38130. MetaNetX MNXR4644.
- phosphate + N-Ribosylnicotinamide <-> H+ + Nicotinamide + alpha-D-Ribose 1-phosphate in the cytosol. Purine-Nucleoside Phosphorylase (EC 2.4.2.-, 2.4.2.1), encoded by SEEE1810_RS38100. KEGG R02294; MetaNetX MNXR103048.
- H2O + Nicotinamide -> Nicotinate + Ammonium in the cytosol. nicotinamidase (EC 3.5.1.19), encoded by SEEE1810_RS30660. MetaNetX MNXR83458.
- NAD+ + NADPH <-> NADH + NADP+ in the cytosol. NAD(P) transhydrogenase (B-specific) (EC 1.6.1.1), encoded by SEEE1810_RS40280 or SEEE1810_RS41060 or SEEE1810_RS41065. MetaNetX MNXR3771.